# Protein export - Roseburia sp. 831b
KEGG pathway rose03060
Organism: Roseburia sp. 831b (Prokaryotes > Bacteria > Clostridia > Roseburia)
Genes are placed on KEGG's reference pathway by orthology. The organism may not use every step.
Only part of this genome's gene assignments is listed here.
Class: Genetic Information Processing > Folding, sorting and degradation

Genes
  ffs (BIV16_13730): signal recognition particle 4.5S RNA [K01983]
  secG (BIV16_03135): preprotein translocase subunit SecG [K03075]
